One subsystem of 364 (emmaatlls/git_repository_emma), a genome-scale metabolic model of an organism or community that the file does not name: 11 reactions and 6 genes.
The model file names no subsystems; reactions are grouped by the subsystem or pathway that their identifiers have in BiGG, VMH, KEGG or MetaCyc, so a group may be only a fragment of its pathway.

reaction | equation | compartment | EC | gene rule | PMID
TNT nitroreductase 4 Hydroxylamino 2 6 dinitrotoluene | H+ + 2 NADPH + 2 4 6 Trinitrotoluene -> 4 Hydroxylamino 2 6 dinitrotoluene + H2O + 2 NADP+ | cytosol | - | POLKBP_01828 or POLKBP_01887 or POLKBP_03701 | -
2 4 6 dinitrotoluene meisenheimer dihydrideTNT derived hydroxylamines condensation | 4 Hydroxylamino 2 6 dinitrotoluene + 2 4 6 trinitrotoluene Meisenheimer dihydride complex -> N N bis 3 5 dinitrotolyl amine + H2O + Nitrite | cytosol | - | none (spontaneous) | -
N N bis 3 5 dinitrotolyl  amine extrusion pump | N N bis 3 5 dinitrotolyl amine [cytosol] + H+ [periplasm] -> N N bis 3 5 dinitrotolyl amine [extracellular space] + H+ [cytosol] | several | - | POLKBP_01181 and POLKBP_01182 and POLKBP_01184 | -
TNT nitroreductase 4 Hydroxylamino 2 6 dinitrotoluene | H+ + 2 NADH + 2 4 6 Trinitrotoluene -> 4 Hydroxylamino 2 6 dinitrotoluene + H2O + 2 NAD+ | cytosol | - | POLKBP_01887 | -
TNT nitroreductase 2 Hydroxylamino 4 6 dinitrotoluene | H+ + 2 NADPH + 2 4 6 Trinitrotoluene -> 2 Hydroxylamino 4 6 dinitrotoluene + H2O + 2 NADP+ | cytosol | - | POLKBP_01828 or POLKBP_01887 or POLKBP_03701 | -
2 4 6 dinitrotoluene meisenheimer dihydrideTNT derived hydroxylamines condensation | 2 Hydroxylamino 4 6 dinitrotoluene + 2 4 6 trinitrotoluene Meisenheimer dihydride complex -> N 2 methyl 3 5 dinitrophenyl 4 methyl 3 5 dinitroaniline + H2O + Nitrite | cytosol | - | none (spontaneous) | -
N  2 methyl 3 5 dinitrophenyl  4 methyl 3 5 dinitroaniline extrusion pump | N 2 methyl 3 5 dinitrophenyl 4 methyl 3 5 dinitroaniline [cytosol] + H+ [periplasm] -> N 2 methyl 3 5 dinitrophenyl 4 methyl 3 5 dinitroaniline [extracellular space] + H+ [cytosol] | several | - | POLKBP_01181 and POLKBP_01182 and POLKBP_01184 | -
TNT nitroreductase 2 Hydroxylamino 4 6 dinitrotoluene | H+ + 2 NADH + 2 4 6 Trinitrotoluene -> 2 Hydroxylamino 4 6 dinitrotoluene + H2O + 2 NAD+ | cytosol | - | POLKBP_01887 | -
TNT nitroreductase Meisenheimer monohydride complex forming | H+ + NADPH + 2 2 4 6 Trinitrotoluene -> NADP+ + 2 2 4 6 Trinitrotoluene Meisenheimer monohydride complex | cytosol | - | POLKBP_01828 | -
TNT nitroreductase Meisenheimer dihydride complex forming | H+ + NADPH + 2 2 4 6 Trinitrotoluene Meisenheimer monohydride complex -> NADP+ + 2 2 4 6 trinitrotoluene Meisenheimer dihydride complex | cytosol | - | POLKBP_01828 | -
2 4 6 trinitrotoluene extrusion pump | H+ [periplasm] + 2 4 6 Trinitrotoluene [cytosol] -> H+ [cytosol] + 2 4 6 Trinitrotoluene [extracellular space] | several | - | POLKBP_01181 and POLKBP_01182 and POLKBP_01184 | -

Subsystem: Xenobiotic tolerance